Luo2022 - iLJ1162-genome-scale metabolic network Shewanella oneidensis MR-1 (matthew169169/aivc): aerobic respiration I (cytochrome c)
Organism: Shewanella oneidensis MR-1
9 reactions and 10 genes.
The model file names no subsystems; reactions are grouped by the subsystem or pathway that their identifiers have in BiGG, VMH, KEGG or MetaCyc, so a group may be only a fragment of its pathway.

1. dihydronicotinamide adenine dinucleotide coenzyme Q reductase (rxn08975_c0), EC 1.6.5.2, 1.6.5.3, 1.6.5.9
   NADH + H+ + Ubiquinone-8 → NAD + Ubiquinol-8  (cytosol)
   Genes: G_SO_3517

2. fumarate reductase complex ie FRD involved in anaerobic respiration repressed in aerobic respiration (rxn09272_c0_EXP_1), EC 1.3.5.1, 1.3.99.1
   Succinate + Ubiquinone-8 → Fumarate + Ubiquinol-8  (cytosol)
   Genes: G_SO_1928

3. fumarate reductase complex ie FRD involved in anaerobic respiration repressed in aerobic respiration (rxn09272_c0_EXP_2), EC 1.3.5.1, 1.3.99.1
   Succinate + Ubiquinone-8 → Fumarate + Ubiquinol-8  (cytosol)
   Genes: G_SO_0398

4. fumarate reductase complex ie FRD involved in anaerobic respiration repressed in aerobic respiration (rxn09272_c0_EXP_3), EC 1.3.5.1, 1.3.99.1
   Succinate + Ubiquinone-8 → Fumarate + Ubiquinol-8  (cytosol)
   Genes: unknown gene and G_SO_1421

5. fumarate reductase complex ie FRD involved in anaerobic respiration repressed in aerobic respiration (rxn09272_c0_EXP_4), EC 1.3.5.1, 1.3.99.1
   Succinate + Ubiquinone-8 → Fumarate + Ubiquinol-8  (cytosol)
   Genes: G_SO_0970

6. fumarate reductase complex ie FRD involved in anaerobic respiration repressed in aerobic respiration (rxn09272_c0_EXP_5), EC 1.3.5.1, 1.3.99.1
   Succinate + Ubiquinone-8 → Fumarate + Ubiquinol-8  (cytosol)
   Genes: G_SO_4620 and G_SO_1929 and G_SO_4778 and G_SO_1927 and G_SO_1928

7. fumarate reductase complex ie FRD involved in anaerobic respiration repressed in aerobic respiration (rxn09272_c0_EXP_6), EC 1.3.5.1, 1.3.99.1
   Succinate + Ubiquinone-8 → Fumarate + Ubiquinol-8  (cytosol)
   Genes: G_SO_1929

8. fumarate reductase complex ie FRD involved in anaerobic respiration repressed in aerobic respiration (rxn09272_c0_EXP_7), EC 1.3.5.1, 1.3.99.1
   Succinate + Ubiquinone-8 → Fumarate + Ubiquinol-8  (cytosol)
   Genes: G_SO_0399 and G_SO_0398

9. fumarate reductase complex ie FRD involved in anaerobic respiration repressed in aerobic respiration (rxn09272_c0_EXP_8), EC 1.3.5.1, 1.3.99.1
   Succinate + Ubiquinone-8 → Fumarate + Ubiquinol-8  (cytosol)
   Genes: G_SO_1928